Lysine Metabolism in Klebsiella pneumoniae strain KP12783
Subsystem of iYL1228 strain model KP12783, a genome-scale metabolic model of Klebsiella pneumoniae strain KP12783. It holds 5 reactions and 5 genes.

1. Cadaverine aminotranferase
   1,5-Diaminopentane + 2-Oxoglutarate → L-Glutamate + H2O + H+ + Piperideine  (cytosol)

2. 5-aminopentanoate:2-oxoglutarate aminotransferase, EC 2.6.1.48
   5-Aminopentanoate + 2-Oxoglutarate ⇌ L-Glutamate + 5-Oxopentanoate  (cytosol)
   Genes: gabT [KPN_00255]

3. Glutarate-semialdehyde:NAD+ oxidoreductase, EC 1.2.1.20
   H2O + NAD+ + 5-Oxopentanoate ⇌ Glutarate + 2 H+ + NADH  (cytosol)
   Genes: gabD [KPN_00256] or KPN_04772

4. Glutaryl-CoA synthetase, EC 6.2.1.6
   ATP C10H12N5O13P3 + CoA + Glutarate → ADP C10H12N5O10P2 + Glutaryl-CoA mitochondria + Phosphate  (cytosol)
   Genes: sucD [KPN_00735]

5. Piperideine dehydrogenase, EC 1.5.1
   2 H2O + NAD+ + Piperideine → 5-Aminopentanoate + H+ + NADH  (cytosol)
   Genes: garR [KPN_03537]